A KEGG organism pathway
Organism: Haemophilus influenzae Rd KW20 (serotype d) (Prokaryotes > Bacteria > other Gammaproteobacteria > Haemophilus)
The steps and any description are KEGG's general ones. This genome's genes are matched to them by orthology.

Reactions
- dTDP-glucose => dTDP-4-oxo-6-deoxy-D-glucose. dTDP-glucose <=> dTDP-4-oxo-6-deoxy-D-glucose + H2O (R06513, EC 4.2.1.46). Catalysed by dTDP-glucose 4,6-dehydratase: HI_0873.
- 1D-myo-Inositol 3-phosphate => myo-Inositol. 1D-myo-Inositol 3-phosphate + H2O <=> myo-Inositol + Orthophosphate (R01187, EC 3.1.3.25). Catalysed by myo-inositol-1(or 4)-monophosphatase: HI_0937.

The pathway described above: Streptomycin biosynthesis - Haemophilus influenzae Rd KW20 (serotype d)
KEGG pathway hin00521
Class: Metabolism > Biosynthesis of other secondary metabolites

Streptomycin is an aminocyclitol-aminoglycoside antibiotic produced by Streptomyces griseus. Streptomycin consists of aminocyclitol (streptidine), 6-deoxyhexose (streptose), and N-methyl-L-glucosamine moieties, which are formed by independent biosynthetic pathways. All of the moieties are derived from D-glucose. The streptidine moiety is synthesized via myo-inositol, which is then oxidized at C-1 and transaminated to give scyllo-inosamine. After phosphorylation, the compound is transamidinated by arginine. The same procedure is repeated at the C-3 position. The streptose moiety is made from D-glucose via a dTDP-glucose pathway. The exact biosynthetic route for the N-methyl-L-glucosamine moiety is unknown, though the biosynthetic gene cluster have been proposed.
